# Chloroalkane and chloroalkene degradation - Mycobacterium tuberculosis CDC1551
KEGG pathway mtc00625
Organism: Mycobacterium tuberculosis CDC1551 (Prokaryotes > Bacteria > Actinomycetota > Mycobacterium)
The steps and any description are KEGG's general ones. This genome's genes are matched to them by orthology.
Class: Metabolism > Xenobiotics biodegradation and metabolism

## Reactions
* 1,2-Dichloroethane => 2-Chloroethanol. 1,2-Dichloroethane + H2O <=> 2-Chloroethanol + Hydrochloric acid (R05284, EC 3.8.1.5). Catalysed by haloalkane dehalogenase: MT1881, MT2353, linB (MT2656).
* Chloroacetaldehyde => Chloroacetic acid. Chloroacetaldehyde + NAD+ + H2O <=> Chloroacetic acid + NADH + H+ (R05286, EC 1.2.1.3). Catalysed by aldehyde dehydrogenase (NAD+): MT0155, MT0233, MT0792.
* trans-1,3-Dichloropropene => trans-3-Chloro-2-propene-1-ol. trans-1,3-Dichloropropene + H2O <=> trans-3-Chloro-2-propene-1-ol + Hydrochloric acid (R05367, EC 3.8.1.5). Catalysed by haloalkane dehalogenase: MT1881, MT2353, linB.
* trans-3-Chloro-2-propene-1-ol => trans-3-Chloroallyl aldehyde. trans-3-Chloro-2-propene-1-ol + NAD+ <=> trans-3-Chloroallyl aldehyde + NADH + H+ (R05233, EC 1.1.1.1). Catalysed by alcohol dehydrogenase: MT1581; S-(hydroxymethyl)glutathione dehydrogenase / alcohol dehydrogenase: MT0786; alcohol dehydrogenase, propanol-preferring: MT1911.
* trans-3-Chloroallyl aldehyde => trans-3-Chloroacrylic acid. trans-3-Chloroallyl aldehyde + H2O <=> trans-3-Chloroacrylic acid + 2 H+ (R05237, EC 1.2.1.3). Catalysed by aldehyde dehydrogenase (NAD+): MT0155, MT0233, MT0792.
* cis-1,3-Dichloropropene => cis-3-Chloro-2-propene-1-ol. cis-1,3-Dichloropropene + H2O <=> cis-3-Chloro-2-propene-1-ol + Hydrochloric acid (R05368, EC 3.8.1.5). Catalysed by haloalkane dehalogenase: MT1881, MT2353, linB.
* cis-3-Chloro-2-propene-1-ol => cis-3-Chloroallyl aldehyde. cis-3-Chloro-2-propene-1-ol + NAD+ <=> cis-3-Chloroallyl aldehyde + NADH + H+ (R05234, EC 1.1.1.1). Catalysed by alcohol dehydrogenase: MT1581; S-(hydroxymethyl)glutathione dehydrogenase / alcohol dehydrogenase: MT0786; alcohol dehydrogenase, propanol-preferring: MT1911.
* cis-3-Chloroallyl aldehyde => cis-3-Chloroacrylic acid. cis-3-Chloroallyl aldehyde + H2O <=> cis-3-Chloroacrylic acid + 2 H+ (R05238, EC 1.2.1.3). Catalysed by aldehyde dehydrogenase (NAD+): MT0155, MT0233, MT0792.
